Organism: Mus musculus
Category: Metabolic
Propagated by homology from PW038499

## Summary
A triglyceride (TG, triacylglycerol, TAG, or triacylglyceride) is an ester derived from glycerol and three fatty acids. Triglycerides are the main constituents of body fat in humans and other animals, as well as vegetable fat. They are also present in the blood to enable the bidirectional transference of adipose fat and blood glucose from the liver, and are a major component of human skin oils (Wikipedia). De novo biosynthesis of triglycerides is also known as the phosphatidic acid pathway, and it is mainly associated with the liver and adipose tissue. All membrane-localized enzymes are coloured dark green in the image. First, dihydroxyacetone phosphate (or glycerone phosphate) from glycolysis is used by the cytosolic enzyme glycerol-3-phosphate dehydrogenase [NAD(+)] to synthesize sn-glycerol 3-phosphate. Second, the mitochondrial outer membrane enzyme glycerol-3-phosphate acyltransferase esterifies an acyl-group to the sn-1 position of sn-glycerol 3-phosphate to form 1-acyl-sn-glycerol 3-phosphate (lysophosphatidic acid or LPA). The next three steps are localized to the endoplasmic reticulum membrane. The enzyme 1-acyl-sn-glycerol-3-phosphate acyltransferase converts LPA into phosphatidic acid (1,2-diacyl-sn-glycerol 3-phosphate) by esterifying an acyl-group to the sn-2 position of the glycerol backbone. Next, magnesium-dependent phosphatidate phosphatase catalyzes the conversion of phosphatidic acid into diacylglycerol. Last, the enzyme diacylglycerol O-acyltransferase synthesizes triacylglycerol from diacylglycerol and a fatty acyl-CoA.

## Proteins
Diacylglycerol O-acyltransferase 1 (Dgat1, Q9Z2A7); Glycerol-3-phosphate acyltransferase 1, mitochondrial (Gpam, Q61586); Phosphatidate phosphatase LPIN1 (Lpin1, Q91ZP3); 1-acyl-sn-glycerol-3-phosphate acyltransferase beta (Agpat2, Q8K3K7); Glycerol-3-phosphate dehydrogenase [NAD(+)], cytoplasmic (Gpd1, P13707)

## Metabolites
Coenzyme A; DG(8:0/i-14:0/0:0); Dihydroxyacetone phosphate; Glycerol 3-phosphate; Hydrogen Ion; Isohexadecanoyl-CoA; Isotetradecanoyl-CoA; LPA(8:0/0:0); NAD; NADH; Octanoyl-CoA; PA(8:0/i-14:0); Phosphate; TG(8:0/i-14:0/i-16:0); Water

## Steps
1. NADH + Dihydroxyacetone phosphate + Hydrogen Ion => NAD + Glycerol 3-phosphate; catalyst: Glycerol-3-phosphate dehydrogenase [NAD(+)], cytoplasmic (Gpd1)
2. Octanoyl-CoA + Glycerol 3-phosphate => Coenzyme A + LPA(8:0/0:0); catalyst: Glycerol-3-phosphate acyltransferase 1, mitochondrial (Gpam)
3. Transport: LPA(8:0/0:0) [Mitochondrial Outer Membrane] => LPA(8:0/0:0) [Endoplasmic Reticulum Membrane]
4. LPA(8:0/0:0) + Isotetradecanoyl-CoA => Coenzyme A + PA(8:0/i-14:0); catalyst: 1-acyl-sn-glycerol-3-phosphate acyltransferase beta (Agpat2)
5. Water + PA(8:0/i-14:0) => DG(8:0/i-14:0/0:0) + Phosphate; catalyst: Phosphatidate phosphatase LPIN1 (Lpin1)
6. Isohexadecanoyl-CoA + DG(8:0/i-14:0/0:0) => Coenzyme A + TG(8:0/i-14:0/i-16:0); catalyst: Diacylglycerol O-acyltransferase 1 (Dgat1)

## Linked pathways
Glycolysis via Dihydroxyacetone phosphate

## References
PMID 8944226

Pathway: De Novo Triacylglycerol Biosynthesis TG(8:0/i-14:0/i-16:0) (SMP0103002, PW104042)